One subsystem of metannogen (qiqiguana/candor), a genome-scale metabolic model of an organism or community that the file does not name: 3 reactions.
The model file names no subsystems; reactions are grouped by the subsystem or pathway that their identifiers have in BiGG, VMH, KEGG or MetaCyc, so a group may be only a fragment of its pathway.

1. myo Inositol:oxygen oxidoreductase
   myo_Inositol + Oxygen ⇌ H2O + D_Glucuronate  (cytosol)

2. D Glucuronolactone:NAD+ oxidoreductase
   D_Glucuronolactone + NAD+ + 2 H2O ⇌ D_Glucarate + NADH + H+  (cytosol)

3. D Glucuronolactone:NAD+ oxidoreductase
   D_Glucuronolactone + NAD+ + 2 H2O ⇌ D_Glucarate + NADH + H+  (mitochondrium)

Subsystem: Ascorbate and aldarate metabolism